universal_model_io (krotlkpt/D_glgC_FBA): Glyoxylate and dicarboxylate metabolism
Organism: an organism or community that the file does not name
24 reactions.
The model file names no subsystems; reactions are grouped by the subsystem or pathway that their identifiers have in BiGG, VMH, KEGG or MetaCyc, so a group may be only a fragment of its pathway.

1. Glycolate oxidase, EC 1.1.3.15
   Glycolate C2H3O3 + O2 => Glyoxylate + Hydrogen peroxide  (cytosol)

2. Glyoxylate oxidase
   Glyoxylate + H2O + NAD+ => 2 H+ + NADH + Oxalate  (cytosol)

3. Serine-glyoxilate aminotransferase, EC 2.6.1.45
   Glyoxylate + L-Serine => Glycine + Hydroxypyruvate  (cytosol)

4. Glycine oxidase, EC 1.4.3.19, 1.4.3.3
   Glycine + H2O + O2 => Glyoxylate + Hydrogen peroxide + Ammonium  (cytosol)

5. Glyoxylate dehydrogenase, EC 1.2.3.5
   Glyoxylate + H2O + O2 => Hydrogen peroxide + H+ + Oxalate  (cytosol)

6. Hydroxypyruvate decarboxylase, EC 4.1.1.40
   H+ + Hydroxypyruvate => CO2 + Glycolaldehyde  (cytosol)

7. Hydroxypyruvate Reductase (NADH)
   3 H+ + 2 Hydroxypyruvate + NADH => 2 (S)-Glycerate + NAD+  (cytosol)

8. Hydroxypyruvate reductase (NADH)
   H+ + Hydroxypyruvate + NADH => (S)-Glycerate + NAD+  (cytosol)

9. Hydroxypyruvate isomerase, EC 5.3.1.22
   Hydroxypyruvate => 2-Hydroxy-3-oxopropanoate  (cytosol)

10. Formate Dehydrogenase (ferrocytochrome c6) (periplasm)
   2 Ferricytochrome c6 [compartment p] + Formate [cytosol] => CO2 [cytosol] + 2 Ferrocytochrome c6 [compartment p] + H+ [cytosol]

11. Glycolate dehydrogenase (NADP), mitochondrial, EC 1.1.1.79
   Glyoxylate + H+ + NADPH => Glycolate C2H3O3 + NADP+  (mitochondrion)

12. Ketohexokinase (D-xylulose)
   ATP C10H12N5O13P3 + D-Xylulose => ADP C10H12N5O10P2 + H+ + D-Xylulose 1-phosphate  (cytosol)

13. D-Fructose 1-phosphate D-glyceraldehyde-3-phosphate-lyase, EC 4.1.2.19
   D-Xylulose 1-phosphate => Dihydroxyacetone phosphate + Glycolaldehyde  (cytosol)

14. (3R)-3-Hydroxybutanoyl-CoA hydro-lyase, EC 4.2.1.55
   (R)-3-Hydroxybutyryl-CoA => Crotonoyl-CoA + H2O  (cytosol)

15. Tartronate semialdehyde reductase (NADP)
   2-Hydroxy-3-oxopropanoate + H+ + NADPH => (R)-Glycerate + NADP+  (cytosol)

16. GLYFEM
   Glycolate C2H3O3 + H+ => Acetate + CO2 + H2O + Succinate  (cytosol)

17. 2-dehydro-3-deoxy-phosphogluconate aldolase, EC 4.1.3.16, 4.1.3.42
   4 Hydroxy 2 oxoglutarate C5H4O6 => Glyoxylate + Pyruvate  (cytosol)

18. (S)-2-hydroxy-acid oxidase, EC 1.1.3.15
   Glycolate C2H3O3 + O2 => Glyoxylate + Hydrogen peroxide  (peroxisome)

19. Glyoxylate oxidase, peroxisomal, EC 1.2.3.5
   Glyoxylate + H2O + O2 => Hydrogen peroxide + H+ + Oxalate  (peroxisome)

20. Hydroxypyruvate decarboxylase, mitochondria, EC 4.1.1.40
   H+ + Hydroxypyruvate => CO2 + Glycolaldehyde  (mitochondrion)

21. Glycolaldehyde dehydrogenase, mitochondrial, EC 1.2.1.21
   Glycolaldehyde + H2O + NAD+ => Glycolate C2H3O3 + 2 H+ + NADH  (mitochondrion)

22. Tartrate dehydrogenase, EC 1.1.1.93
   NAD+ + L-tartrate => H+ + NADH + Oxaloglycolate C4H2O6  (cytosol)

23. Tartrate dehydrogenase, EC 1.1.1.93
   NAD+ + Meso Tartaric acid C4H4O6 => H+ + NADH + Oxaloglycolate C4H2O6  (cytosol)

24. GLYCO
   H2O + 2-iminoacetate => Glyoxylate + Ammonium  (cytosol)